One subsystem of AGORA2 Streptococcus agalactiae BSU450, a genome-scale metabolic model of Streptococcus agalactiae BSU450, version 2.01: 463 reactions and 132 genes (part 1 of 3).

1. Glucuronate transport in via proton symport (in),1-hydroxy S-ibuprofen-glucuronide
   1-hydroxy S-ibuprofen-glucuronide [extracellular space] + H+ [extracellular space] -> 1-hydroxy S-ibuprofen-glucuronide [cytosol] + H+ [cytosol]

2. beta-glucuronidase reaction product export,1-hydroxy S-ibuprofen
   1-hydroxy S-ibuprofen [cytosol] -> 1-hydroxy S-ibuprofen [extracellular space]

3. Glucuronate transport in via proton symport 1-OH-midazolam-glucuronide
   1-OH-midazolam-glucuronide [extracellular space] + H+ [extracellular space] -> 1-OH-midazolam-glucuronide [cytosol] + H+ [cytosol]

4. beta-glucuronidase reaction product export 1-OH-midazolam
   1-OH-midazolam [cytosol] -> 1-OH-midazolam [extracellular space]

5. Glucuronate transport in via proton symport 2-hydroxy-atorvastatin-acyl-glucuronide
   2-hydroxy-atorvastatin-acyl-glucuronide [extracellular space] + H+ [extracellular space] -> 2-hydroxy-atorvastatin-acyl-glucuronide [cytosol] + H+ [cytosol]

6. beta-glucuronidase reaction product export 2-hydroxy-atorvastatin-acid / ortho-hydroxy-atorvastatin acid
   2-hydroxy-atorvastatin-acid / ortho-hydroxy-atorvastatin acid [cytosol] -> 2-hydroxy-atorvastatin-acid / ortho-hydroxy-atorvastatin acid [extracellular space]

7. Glucuronate transport in via proton symport 2-hydroxy-atorvastatin-lactone-glucuronide
   2-hydroxy-atorvastatin-lactone-glucuronide [extracellular space] + H+ [extracellular space] -> 2-hydroxy-atorvastatin-lactone-glucuronide [cytosol] + H+ [cytosol]

8. beta-glucuronidase reaction product export 2-hydroxy-atorvastatin-lactone / ortho-hydroxy-atorvastatin lactone
   2-hydroxy-atorvastatin-lactone / ortho-hydroxy-atorvastatin lactone [cytosol] -> 2-hydroxy-atorvastatin-lactone / ortho-hydroxy-atorvastatin lactone [extracellular space]

9. Glucuronate transport in via proton symport (in),2-hydroxy S-ibuprofen-glucuronide
   2-hydroxy S-ibuprofen-glucuronide [extracellular space] + H+ [extracellular space] -> 2-hydroxy S-ibuprofen-glucuronide [cytosol] + H+ [cytosol]

10. beta-glucuronidase reaction product export,2-hydroxy-S-ibuprofen
   2-hydroxy-S-ibuprofen [cytosol] -> 2-hydroxy-S-ibuprofen [extracellular space]

11. Glucuronate transport in via proton symport 2-Hydroxy Carbamazepine Glucuronide
   2-Hydroxy Carbamazepine Glucuronide [extracellular space] + H+ [extracellular space] -> 2-Hydroxy Carbamazepine Glucuronide [cytosol] + H+ [cytosol]

12. beta-glucuronidase reaction product export 2-Hydroxycarbamazepine
   2-Hydroxycarbamazepine [cytosol] -> 2-Hydroxycarbamazepine [extracellular space]

13. Glucuronate transport in via proton symport 2-Hydroxymetronidazole Glucuronide
   2-Hydroxymetronidazole Glucuronide [extracellular space] + H+ [extracellular space] -> 2-Hydroxymetronidazole Glucuronide [cytosol] + H+ [cytosol]

14. beta-glucuronidase reaction product export 2-Hydroxymetronidazole
   2-Hydroxymetronidazole [cytosol] -> 2-Hydroxymetronidazole [extracellular space]

15. Glucuronate transport in via proton symport (in),3-hydroxy S-ibuprofen-glucuronide
   3-hydroxy S-ibuprofen-glucuronide [extracellular space] + H+ [extracellular space] -> 3-hydroxy S-ibuprofen-glucuronide [cytosol] + H+ [cytosol]

16. beta-glucuronidase reaction product export,3-hydroxy S-ibuprofen
   3-hydroxy S-ibuprofen [cytosol] -> 3-hydroxy S-ibuprofen [extracellular space]

17. beta-glucuronidase reaction product export 3-methoxy-acetaminophen
   3-methoxy-acetaminophen [cytosol] -> 3-methoxy-acetaminophen [extracellular space]

18. Glucuronate transport in via proton symport 3-Hydroxy Carbamazepine Glucuronide
   3-Hydroxy Carbamazepine Glucuronide [extracellular space] + H+ [extracellular space] -> 3-Hydroxy Carbamazepine Glucuronide [cytosol] + H+ [cytosol]

19. beta-glucuronidase reaction product export 3-Hydroxycarbamazepine
   3-Hydroxycarbamazepine [cytosol] -> 3-Hydroxycarbamazepine [extracellular space]

20. Glucuronate transport in via proton symport 3-Hydroxydesloratadine Glucuronide
   3-Hydroxydesloratadine Glucuronide [extracellular space] + H+ [extracellular space] -> 3-Hydroxydesloratadine Glucuronide [cytosol] + H+ [cytosol]

21. beta-glucuronidase reaction product export 3-Hydroxydesloratadine
   3-Hydroxydesloratadine [cytosol] -> 3-Hydroxydesloratadine [extracellular space]

22. Glucuronate transport in via proton symport 3-Hydroxy N-Desethylamiodarone Glucuronide (3-Hydroxy_MDEA_Glc) (M15)
   3-Hydroxy N-Desethylamiodarone Glucuronide (3-Hydroxy_MDEA_Glc) (M15) [extracellular space] + H+ [extracellular space] -> 3-Hydroxy N-Desethylamiodarone Glucuronide (3-Hydroxy_MDEA_Glc) (M15) [cytosol] + H+ [cytosol]

23. beta-glucuronidase reaction product export 3-Hydroxy N-Desethylamiodarone (3-Hydroxy_MDEA) (M8)
   3-Hydroxy N-Desethylamiodarone (3-Hydroxy_MDEA) (M8) [cytosol] -> 3-Hydroxy N-Desethylamiodarone (3-Hydroxy_MDEA) (M8) [extracellular space]

24. Glucuronate transport in via proton symport 3-Hydroxymorphinan O-Glucuronide
   3-Hydroxymorphinan O-Glucuronide [extracellular space] + H+ [extracellular space] -> 3-Hydroxymorphinan O-Glucuronide [cytosol] + H+ [cytosol]

25. beta-glucuronidase reaction product export 3-Hydroxymorphinan
   3-Hydroxymorphinan [cytosol] -> 3-Hydroxymorphinan [extracellular space]

26. Glucuronate transport in via proton symport 4-Dehydroxytempol 1-O-Glucuronide
   4-Dehydroxytempol 1-O-Glucuronide [extracellular space] + H+ [extracellular space] -> 4-Dehydroxytempol 1-O-Glucuronide [cytosol] + H+ [cytosol]

27. beta-glucuronidase reaction product export 4-Dehydroxytempol
   4-Dehydroxytempol [cytosol] -> 4-Dehydroxytempol [extracellular space]

28. Glucuronate transport in via proton symport 4-OH-midazolam-glucuronide
   4-OH-midazolam-glucuronide [extracellular space] + H+ [extracellular space] -> 4-OH-midazolam-glucuronide [cytosol] + H+ [cytosol]

29. beta-glucuronidase reaction product export 4-OH-midazolam
   4-OH-midazolam [cytosol] -> 4-OH-midazolam [extracellular space]

30. Glucuronate transport in via proton symport 4-Hydroxydiclofenac Glucuronide
   4-Hydroxydiclofenac Glucuronide [extracellular space] + H+ [extracellular space] -> 4-Hydroxydiclofenac Glucuronide [cytosol] + H+ [cytosol]

31. beta-glucuronidase reaction product export 4-Hydroxydiclofenac
   4-Hydroxydiclofenac [cytosol] -> 4-Hydroxydiclofenac [extracellular space]

32. Glucuronate transport in via proton symport 4-Hydroxybenzyl Ketoprofen Glucuronide
   4-Hydroxybenzyl Ketoprofen Glucuronide [extracellular space] + H+ [extracellular space] -> 4-Hydroxybenzyl Ketoprofen Glucuronide [cytosol] + H+ [cytosol]

33. beta-glucuronidase reaction product export 4-Hydroxybenzyl Ketoprofen
   4-Hydroxybenzyl Ketoprofen [cytosol] -> 4-Hydroxybenzyl Ketoprofen [extracellular space]

34. Glucuronate transport in via proton symport 4-Hydroxy Levamisole Glucuronide
   4-Hydroxy Levamisole Glucuronide [extracellular space] + H+ [extracellular space] -> 4-Hydroxy Levamisole Glucuronide [cytosol] + H+ [cytosol]

35. beta-glucuronidase reaction product export 4-Hydroxy Levamisole (M1)
   4-Hydroxy Levamisole (M1) [cytosol] -> 4-Hydroxy Levamisole (M1) [extracellular space]

36. Glucuronate transport in via proton symport 4-Hydroxymethamphetamine Glucuronide
   4-Hydroxymethamphetamine Glucuronide [extracellular space] + H+ [extracellular space] -> 4-Hydroxymethamphetamine Glucuronide [cytosol] + H+ [cytosol]

37. beta-glucuronidase reaction product export 4-Hydroxymethamphetamine
   4-Hydroxymethamphetamine [cytosol] -> 4-Hydroxymethamphetamine [extracellular space]

38. Glucuronate transport in via proton symport 4-Hydroxypropranolol Glucuronide
   4-Hydroxypropranolol Glucuronide [extracellular space] + H+ [extracellular space] -> 4-Hydroxypropranolol Glucuronide [cytosol] + H+ [cytosol]

39. beta-glucuronidase reaction product export 4-Hydroxypropanolol
   4-Hydroxypropanolol [cytosol] -> 4-Hydroxypropanolol [extracellular space]

40. Glucuronate transport in via proton symport 4-Hydroxy Triazolam Glucuronide
   4-Hydroxy Triazolam Glucuronide [extracellular space] + H+ [extracellular space] -> 4-Hydroxy Triazolam Glucuronide [cytosol] + H+ [cytosol]

41. beta-glucuronidase reaction product export 4-Hydroxytriazolam
   4-Hydroxytriazolam [cytosol] -> 4-Hydroxytriazolam [extracellular space]

42. Glucuronate transport in via proton symport 4-Hydroxyvoriconazole Glucuronide
   4-Hydroxyvoriconazole Glucuronide [extracellular space] + H+ [extracellular space] -> 4-Hydroxyvoriconazole Glucuronide [cytosol] + H+ [cytosol]

43. beta-glucuronidase reaction product export 4-Hydroxyvoriconazole
   4-Hydroxyvoriconazole [cytosol] -> 4-Hydroxyvoriconazole [extracellular space]

44. Glucuronate transport in via proton symport 5-hydroxy-fluvastatin-glucuronide
   5-hydroxy-fluvastatin-glucuronide [extracellular space] + H+ [extracellular space] -> 5-hydroxy-fluvastatin-glucuronide [cytosol] + H+ [cytosol]

45. beta-glucuronidase reaction product export 5-hydroxy-fluvastatin
   5-hydroxy-fluvastatin [cytosol] -> 5-hydroxy-fluvastatin [extracellular space]

46. Glucuronate transport in via proton symport 5-Hydroxy-Sulfapyridine-O-Glucuronide
   5-Hydroxy-Sulfapyridine-O-Glucuronide [extracellular space] + H+ [extracellular space] -> 5-Hydroxy-Sulfapyridine-O-Glucuronide [cytosol] + H+ [cytosol]

47. beta-glucuronidase reaction product export 5-Hydroxy-Sulfapyridine
   5-Hydroxy-Sulfapyridine [cytosol] -> 5-Hydroxy-Sulfapyridine [extracellular space]

48. Glucuronate transport in via proton symport 6-beta-OH-gliclazide-glucuronide
   6-beta-OH-gliclazide-glucuronide [extracellular space] + H+ [extracellular space] -> 6-beta-OH-gliclazide-glucuronide [cytosol] + H+ [cytosol]

49. beta-glucuronidase reaction product export 6-beta-OH-gliclazide
   6-beta-OH-gliclazide [cytosol] -> 6-beta-OH-gliclazide [extracellular space]

50. Glucuronate transport in via proton symport 6-hydroxy-fluvastatin-glucuronide
   6-hydroxy-fluvastatin-glucuronide [extracellular space] + H+ [extracellular space] -> 6-hydroxy-fluvastatin-glucuronide [cytosol] + H+ [cytosol]

51. beta-glucuronidase reaction product export 6-hydroxy-fluvastatin
   6-hydroxy-fluvastatin [cytosol] -> 6-hydroxy-fluvastatin [extracellular space]

52. Glucuronate transport in via proton symport (in),7-beta-OH-gliclazide-glucuronide
   7-beta-OH-gliclazide-glucuronide [extracellular space] + H+ [extracellular space] -> 7-beta-OH-gliclazide-glucuronide [cytosol] + H+ [cytosol]

53. beta-glucuronidase reaction product export,7-beta-OH-gliclazide
   7-beta-OH-gliclazide [cytosol] -> 7-beta-OH-gliclazide [extracellular space]

54. Glucuronate transport in via proton symport 7-hydroxy-Efavirenz Glucuronide
   7-hydroxy-Efavirenz Glucuronide [extracellular space] + H+ [extracellular space] -> 7-hydroxy-Efavirenz Glucuronide [cytosol] + H+ [cytosol]

55. beta-glucuronidase reaction product export 7-hydroxy-Efavirenz
   7-hydroxy-Efavirenz [cytosol] -> 7-hydroxy-Efavirenz [extracellular space]

56. Glucuronate transport in via proton symport 8 14-Dihydroxyefavirenz Glucuronide
   8,14-Dihydroxyefavirenz Glucuronide [extracellular space] + H+ [extracellular space] -> 8,14-Dihydroxyefavirenz Glucuronide [cytosol] + H+ [cytosol]

57. beta-glucuronidase reaction product export 8 14-Dihydroxyefavirenz
   8,14-Dihydroxyefavirenz [cytosol] -> 8,14-Dihydroxyefavirenz [extracellular space]

58. Glucuronate transport in via proton symport 8-hydroxy-Efavirenz Glucuronide
   8-hydroxy-Efavirenz Glucuronide [extracellular space] + H+ [extracellular space] -> 8-hydroxy-Efavirenz Glucuronide [cytosol] + H+ [cytosol]

59. beta-glucuronidase reaction product export 8-hydroxy-Efavirenz
   8-hydroxy-Efavirenz [cytosol] -> 8-hydroxy-Efavirenz [extracellular space]

60. Acetaldehyde Reversible Transport
   Acetaldehyde [extracellular space] <-> Acetaldehyde [cytosol]

61. N-acetylglucosamine transport via proton symport irreversible
   N-acetyl-D-glucosamine [extracellular space] + H+ [extracellular space] -> N-acetyl-D-glucosamine [cytosol] + H+ [cytosol]

62. N-Acetyl-D-glucosamine transport via PEP:Pyr PTS, EC 2.7.1.69
   N-acetyl-D-glucosamine [extracellular space] + Phosphoenolpyruvate [cytosol] -> N-acetyl-D-glucosamine 6-phosphate(2-) [cytosol] + Pyruvate [cytosol]
   Genes: SAG0094_RS113705 and unknown genes

63. Glucuronate transport in via proton symport Acetaminophen glucuronide
   Acetaminophen glucuronide [extracellular space] + H+ [extracellular space] -> Acetaminophen glucuronide [cytosol] + H+ [cytosol]

64. Glucuronate transport in via proton symport Acetaminophen Glucuronide
   Acetaminophen Glucuronide [extracellular space] + H+ [extracellular space] -> Acetaminophen Glucuronide [cytosol] + H+ [cytosol]

65. beta-glucuronidase reaction product export Acetaminophen
   acetaminophen/ paracetamol [cytosol] -> acetaminophen/ paracetamol [extracellular space]

66. N-acetylneuraminic acid uptake via ABC transporter
   N-acetylneuraminate [extracellular space] + ATP [cytosol] + H2O [cytosol] -> N-acetylneuraminate [cytosol] + ADP [cytosol] + H+ [cytosol] + phosphate [cytosol]

67. R acetoin diffusion
   (R)-Acetoin [extracellular space] <-> (R)-Acetoin [cytosol]

68. Glucuronate transport in via proton symport Acetyl 4-Aminobenzoylglycine Glucuronide
   Acetyl 4-Aminobenzoylglycine Glucuronide [extracellular space] + H+ [extracellular space] -> Acetyl 4-Aminobenzoylglycine Glucuronide [cytosol] + H+ [cytosol]

69. beta-glucuronidase reaction product export Acetyl 4-Aminobenzoylglycine
   Acetyl 4-Aminobenzoylglycine [cytosol] -> Acetyl 4-Aminobenzoylglycine [extracellular space]

70. acetate transporter
   Acetate [extracellular space] <-> Acetate [cytosol]

71. Adenosylcobalamin transport via ABC system
   Adenosylcobalamin [extracellular space] + ATP [cytosol] + H2O [cytosol] -> Adenosylcobalamin [cytosol] + ADP [cytosol] + H+ [cytosol] + phosphate [cytosol]
   Genes: 1154825.3.521_58.peg

72. L-alanyl-L-aspartate transport via ABC system
   L-alanyl-L-aspartate [extracellular space] + ATP [cytosol] + H2O [cytosol] -> ADP [cytosol] + L-alanyl-L-aspartate [cytosol] + H+ [cytosol] + phosphate [cytosol]
   Genes: SAG0094_RS118385 or (SAG0094_RS118395 or SAG0094_RS112215) or (SAG0094_RS112210 or SAG0094_RS118390) or (SAG0094_RS118405 or SAG0094_RS120230)

73. L-alanyl-L-glutamine transport via ABC system
   L-alanyl-L-glutamine [extracellular space] + ATP [cytosol] + H2O [cytosol] -> ADP [cytosol] + L-alanyl-L-glutamine [cytosol] + H+ [cytosol] + phosphate [cytosol]
   Genes: SAG0094_RS118385 or (SAG0094_RS118395 or SAG0094_RS112215) or (SAG0094_RS118390 or SAG0094_RS112210) or (SAG0094_RS118405 or SAG0094_RS120230)

74. L-alanyl-L-glutamate transport via ABC system
   L-alanyl-L-glutamate [extracellular space] + ATP [cytosol] + H2O [cytosol] -> ADP [cytosol] + L-alanyl-L-glutamate [cytosol] + H+ [cytosol] + phosphate [cytosol]
   Genes: SAG0094_RS118385 or (SAG0094_RS118395 or SAG0094_RS112215) or (SAG0094_RS118390 or SAG0094_RS112210) or (SAG0094_RS118405 or SAG0094_RS120230)

75. L-alanylglycine transport via ABC system
   L-alanylglycine [extracellular space] + ATP [cytosol] + H2O [cytosol] -> ADP [cytosol] + L-alanylglycine [cytosol] + H+ [cytosol] + phosphate [cytosol]
   Genes: SAG0094_RS118385 or (SAG0094_RS112215 or SAG0094_RS118395) or (SAG0094_RS112210 or SAG0094_RS118390) or (SAG0094_RS118405 or SAG0094_RS120230)

76. L-alanyl-L-histidine transport via ABC system
   L-alanyl-L-histidine [extracellular space] + ATP [cytosol] + H2O [cytosol] -> ADP [cytosol] + L-alanyl-L-histidine [cytosol] + H+ [cytosol] + phosphate [cytosol]
   Genes: SAG0094_RS118385 or (SAG0094_RS118395 or SAG0094_RS112215) or (SAG0094_RS118390 or SAG0094_RS112210) or (SAG0094_RS118405 or SAG0094_RS120230)

77. L-alanyl-L-leucine transport via ABC system
   L-alanyl-L-leucine [extracellular space] + ATP [cytosol] + H2O [cytosol] -> ADP [cytosol] + L-alanyl-L-leucine [cytosol] + H+ [cytosol] + phosphate [cytosol]
   Genes: SAG0094_RS118385 or (SAG0094_RS112215 or SAG0094_RS118395) or (SAG0094_RS112210 or SAG0094_RS118390) or (SAG0094_RS120230 or SAG0094_RS118405)

78. L-alanyl-L-threonine transport via ABC system
   L-alanyl-L-threonine [extracellular space] + ATP [cytosol] + H2O [cytosol] -> ADP [cytosol] + L-alanyl-L-threonine [cytosol] + H+ [cytosol] + phosphate [cytosol]
   Genes: SAG0094_RS118385 or (SAG0094_RS112215 or SAG0094_RS118395) or (SAG0094_RS112210 or SAG0094_RS118390) or (SAG0094_RS120230 or SAG0094_RS118405)

79. L-Alanine Reversible Transport via Proton Symport
   L-alanine [extracellular space] + H+ [extracellular space] <-> L-alanine [cytosol] + H+ [cytosol]

80. Glucuronate transport in via proton symport 4-Hydroxyalprazolam Glucuronide
   4-Hydroxyalprazolam Glucuronide [extracellular space] + H+ [extracellular space] -> 4-Hydroxyalprazolam Glucuronide [cytosol] + H+ [cytosol]

81. beta-glucuronidase reaction product export 4-Hydroxyalprazolam
   4-Hydroxyalprazolam [cytosol] -> 4-Hydroxyalprazolam [extracellular space]

82. Glucuronate transport in via proton symport Alpha-Hydroxyalprazolam Glucuronide
   Alpha-Hydroxyalprazolam Glucuronide [extracellular space] + H+ [extracellular space] -> Alpha-Hydroxyalprazolam Glucuronide [cytosol] + H+ [cytosol]

83. beta-glucuronidase reaction product export Alpha-Hydroxyalprazolam
   Alpha-Hydroxyalprazolam [cytosol] -> Alpha-Hydroxyalprazolam [extracellular space]

84. Glucuronate transport in via proton symport Desmethylalfentanil Glucuronide (AM14 Glucuronide)
   Desmethylalfentanil Glucuronide (AM14 Glucuronide) [extracellular space] + H+ [extracellular space] -> Desmethylalfentanil Glucuronide (AM14 Glucuronide) [cytosol] + H+ [cytosol]

85. beta-glucuronidase reaction product export Desmethylalfentanil (AM14)
   Desmethylalfentanil (AM14) [cytosol] -> Desmethylalfentanil (AM14) [extracellular space]

86. beta-glucuronidase reaction product export AM1c (cyclosporine)
   AM1c (cyclosporine) [cytosol] -> AM1c (cyclosporine) [extracellular space]

87. Glucuronate transport in via proton symport AM1c-glucuronide (cyclosporine)
   AM1c-glucuronide (cyclosporine) [extracellular space] + H+ [extracellular space] -> AM1c-glucuronide (cyclosporine) [cytosol] + H+ [cytosol]

88. Glucuronate transport in via proton symport N-(4-Hydroxyphenyl)Propanamide Glucuronide (AM5 Glucuronide)
   N-(4-Hydroxyphenyl)Propanamide Glucuronide (AM5 Glucuronide) [extracellular space] + H+ [extracellular space] -> N-(4-Hydroxyphenyl)Propanamide Glucuronide (AM5 Glucuronide) [cytosol] + H+ [cytosol]

89. beta-glucuronidase reaction product export N-(4-Hydroxyphenyl)Propanamide (AM5)
   N-(4-Hydroxyphenyl)Propanamide (AM5) [cytosol] -> N-(4-Hydroxyphenyl)Propanamide (AM5) [extracellular space]

90. Glucuronate transport in via proton symport Desmethylnoralfentanil Glucuronide (AM6 Glucuronide)
   Desmethylnoralfentanil Glucuronide (AM6 Glucuronide) [extracellular space] + H+ [extracellular space] -> Desmethylnoralfentanil Glucuronide (AM6 Glucuronide) [cytosol] + H+ [cytosol]

91. beta-glucuronidase reaction product export Desmethylnoralfentanil (AM6)
   Desmethylnoralfentanil (AM6) [cytosol] -> Desmethylnoralfentanil (AM6) [extracellular space]

92. Glucuronate transport in via proton symport Carboxylamiodarone Glucuronide (M19)
   Carboxylamiodarone Glucuronide (M19) [extracellular space] + H+ [extracellular space] -> Carboxylamiodarone Glucuronide (M19) [cytosol] + H+ [cytosol]

93. beta-glucuronidase reaction product export Carboxylamiodarone (M12)
   Carboxylamiodarone (M12) [cytosol] -> Carboxylamiodarone (M12) [extracellular space]

94. Glucuronate transport in via proton symport Amiodarone Glucuronide (M16)
   Amiodarone Glucuronide (M16) [extracellular space] + H+ [extracellular space] -> Amiodarone Glucuronide (M16) [cytosol] + H+ [cytosol]

95. beta-glucuronidase reaction product export Amiodarone
   Amiodarone [cytosol] -> Amiodarone [extracellular space]

96. Glucuronate transport in via proton symport Amantadine M6 Glucuronide
   Amantadine M6 Glucuronide [extracellular space] + H+ [extracellular space] -> Amantadine M6 Glucuronide [cytosol] + H+ [cytosol]

97. beta-glucuronidase reaction product export Oxidation Product Of M3 M6
   Oxidation Product Of M3 M6 [cytosol] -> Oxidation Product Of M3 M6 [extracellular space]

98. Glucuronate transport in via proton symport 4-Aminobenzoylglycine Glucuronide
   4-Aminobenzoylglycine Glucuronide [extracellular space] + H+ [extracellular space] -> 4-Aminobenzoylglycine Glucuronide [cytosol] + H+ [cytosol]

99. beta-glucuronidase reaction product export 4-Aminobenzoylglycine
   4-Aminobenzoylglycine [cytosol] -> 4-Aminobenzoylglycine [extracellular space]

100. arbutin transport via PEP:Pyr PTS
   Arbutin [extracellular space] + Phosphoenolpyruvate [cytosol] -> Arbutin 6-phosphate [cytosol] + Pyruvate [cytosol]
   Genes: SAG0094_RS113855 and SAG0094_RS113855 and SAG0094_RS113705 and SAG0094_RS113855 and unknown gene

101. L-arabinose transport via ABC system, EC 3.6.3.17
   L-arabinose [extracellular space] + ATP [cytosol] + H2O [cytosol] -> ADP [cytosol] + L-arabinose [cytosol] + H+ [cytosol] + phosphate [cytosol]
   Genes: (SAG0094_RS118550 and unknown genes or SAG0094_RS116625

102. L-arginine transport via ABC system, EC 3.6.3.21
   L-arginine [extracellular space] + ATP [cytosol] + H2O [cytosol] -> ADP [cytosol] + L-arginine [cytosol] + H+ [cytosol] + phosphate [cytosol]
   Genes: 1154825.3.399_30.peg

103. Y+Lat2 Utilized Transport
   L-arginine [extracellular space] + Ornithine [cytosol] <-> L-arginine [cytosol] + Ornithine [extracellular space]
   Genes: 1154825.3.1586.peg or 1154825.3.262.peg

104. L arginine transport in via proton symport
   L-arginine [extracellular space] + H+ [extracellular space] -> L-arginine [cytosol] + H+ [cytosol]

105. arsenobetaine transport in via ABC system
   Arsenobetaine [extracellular space] + ATP [cytosol] + H2O [cytosol] -> ADP [cytosol] + Arsenobetaine [cytosol] + H+ [cytosol] + phosphate [cytosol]
   Genes: SAG0094_RS116295 and SAG0094_RS116300 and SAG0094_RS116295

106. arsenobetaine transport in via proton symport
   Arsenobetaine [extracellular space] + H+ [extracellular space] <-> Arsenobetaine [cytosol] + H+ [cytosol]
   Genes: SAG0094_RS119595

107. L-asparagine reversible transport via proton symport
   L-asparagine [extracellular space] + H+ [extracellular space] <-> L-asparagine [cytosol] + H+ [cytosol]

108. L-aspartate reversible transport via proton symport
   L-aspartate [extracellular space] + H+ [extracellular space] <-> L-aspartate [cytosol] + H+ [cytosol]

109. beta-glucuronidase reaction product export atorvastatin-acid
   atorvastatin-acid [cytosol] -> atorvastatin-acid [extracellular space]

110. Glucuronate transport in via proton symport atorvastatin-acyl-glucuronide / G2
   atorvastatin-acyl-glucuronide / G2 [extracellular space] + H+ [extracellular space] -> atorvastatin-acyl-glucuronide / G2 [cytosol] + H+ [cytosol]

111. Glucuronate transport in via proton symport atorvastatin-ether-glucuronide -G1
   atorvastatin-ether-glucuronide -G1 [extracellular space] + H+ [extracellular space] -> atorvastatin-ether-glucuronide -G1 [cytosol] + H+ [cytosol]

112. Glucuronate transport in via proton symport atorvastatin-lactone-ether-glucuronide / G3
   atorvastatin-lactone-ether-glucuronide / G3 [extracellular space] + H+ [extracellular space] -> atorvastatin-lactone-ether-glucuronide / G3 [cytosol] + H+ [cytosol]

113. beta-glucuronidase reaction product export atorvastatin-lactone
   atorvastatin-lactone [cytosol] -> atorvastatin-lactone [extracellular space]

114. Glucuronate transport in via proton symport Bis-(P-Hydroxy-Phenyl)-Pyridyl-2-Methane Glucuronide
   Bis-(P-Hydroxy-Phenyl)-Pyridyl-2-Methane Glucuronide [extracellular space] + H+ [extracellular space] -> Bis-(P-Hydroxy-Phenyl)-Pyridyl-2-Methane Glucuronide [cytosol] + H+ [cytosol]

115. beta-glucuronidase reaction product export (Bis-(P-Hydroxyphenyl)-Pyridyl-2-Methane
   (Bis-(P-Hydroxyphenyl)-Pyridyl-2-Methane [cytosol] -> (Bis-(P-Hydroxyphenyl)-Pyridyl-2-Methane [extracellular space]

116. beta-glucuronidase reaction product export BILR 355
   BILR 355 [cytosol] -> BILR 355 [extracellular space]

117. Glucuronate transport in via proton symport BILR M10
   BILR M10 [extracellular space] + H+ [extracellular space] -> BILR M10 [cytosol] + H+ [cytosol]

118. Glucuronate transport in via proton symport BILR M12
   BILR M12 [extracellular space] + H+ [extracellular space] -> BILR M12 [cytosol] + H+ [cytosol]

119. beta-glucuronidase reaction product export BILR M14
   BILR M14 [cytosol] -> BILR M14 [extracellular space]

120. Glucuronate transport in via proton symport BILR M15
   BILR M15 [extracellular space] + H+ [extracellular space] -> BILR M15 [cytosol] + H+ [cytosol]

121. Glucuronate transport in via proton symport BILR M16
   BILR M16 [extracellular space] + H+ [extracellular space] -> BILR M16 [cytosol] + H+ [cytosol]

122. beta-glucuronidase reaction product export BILR M7
   BILR M7 [cytosol] -> BILR M7 [extracellular space]

123. Glucuronate transport in via proton symport Bosentan Glucuronide
   Bosentan Glucuronide [extracellular space] + H+ [extracellular space] -> Bosentan Glucuronide [cytosol] + H+ [cytosol]

124. beta-glucuronidase reaction product export Bosentan
   Bosentan [cytosol] -> Bosentan [extracellular space]

125. Biotin transport via ABC system
   ATP [cytosol] + Biotin [extracellular space] + H2O [cytosol] -> ADP [cytosol] + Biotin [cytosol] + H+ [cytosol] + phosphate [cytosol]
   Genes: 1154825.3.1643_16.peg

126. Glucuronate transport in via proton symport Benzoic Acid Glucuronide
   Benzoic Acid Glucuronide [extracellular space] + H+ [extracellular space] -> Benzoic Acid Glucuronide [cytosol] + H+ [cytosol]

127. beta-glucuronidase reaction product export Benzoate
   benzoate [cytosol] -> benzoate [extracellular space]

128. Glucuronate transport in via proton symport (in),S-carboxy ibuprofen glucuronide
   S-carboxy ibuprofen glucuronide [extracellular space] + H+ [extracellular space] -> S-carboxy ibuprofen glucuronide [cytosol] + H+ [cytosol]

129. beta-glucuronidase reaction product export,S-carboxy ibuprofen
   S-carboxy ibuprofen [cytosol] -> S-carboxy ibuprofen [extracellular space]

130. Calcium transport via proton antiport, irreversible
   calcium(2+) [extracellular space] + H+ [cytosol] -> calcium(2+) [cytosol] + H+ [extracellular space]

131. Glucuronate transport in via proton symport Carbamazepine Glucuronide
   Carbamazepine Glucuronide [extracellular space] + H+ [extracellular space] -> Carbamazepine Glucuronide [cytosol] + H+ [cytosol]

132. beta-glucuronidase reaction product export Carbamazepine
   Carbamazepine [cytosol] -> Carbamazepine [extracellular space]

133. Glucuronate transport in via proton symport CD6168 Glucuronide
   CD6168 Glucuronide [extracellular space] + H+ [extracellular space] -> CD6168 Glucuronide [cytosol] + H+ [cytosol]

134. beta-glucuronidase reaction product export CD6168
   CD6168 [cytosol] -> CD6168 [extracellular space]

135. cellobiose transport via PEPPyr PTS
   cellobiose [extracellular space] + Phosphoenolpyruvate [cytosol] -> 6-Phospho-beta-D-glucosyl-(1,4)-D-glucose [cytosol] + Pyruvate [cytosol]
   Genes: (SAG0094_RS115820 and SAG0094_RS115830) or SAG0094_RS115825

136. L-cysteinylglycine transport via ABC system
   ATP [cytosol] + L-cysteinylglycine [extracellular space] + H2O [cytosol] -> ADP [cytosol] + L-cysteinylglycine [cytosol] + H+ [cytosol] + phosphate [cytosol]
   Genes: SAG0094_RS118385 or (SAG0094_RS112215 or SAG0094_RS118395) or (SAG0094_RS118390 or SAG0094_RS112210) or (SAG0094_RS118405 or SAG0094_RS120230)

137. Glucuronate transport in via proton symport Chloramphenicol 3-Glucuronide
   Chloramphenicol 3-Glucuronide [extracellular space] + H+ [extracellular space] -> Chloramphenicol 3-Glucuronide [cytosol] + H+ [cytosol]

138. beta-glucuronidase reaction product export Chloramphenicol
   Chloramphenicol [cytosol] -> Chloramphenicol [extracellular space]

139. choline transport via ABC system
   ATP [cytosol] + Choline [extracellular space] + H2O [cytosol] -> ADP [cytosol] + Choline [cytosol] + H+ [cytosol] + phosphate [cytosol]
   Genes: SAG0094_RS114320 and SAG0094_RS114335 and SAG0094_RS114330 and SAG0094_RS114325

140. Choline ABC transport
   ATP [cytosol] + Choline sulfate [extracellular space] + H2O [cytosol] -> ADP [cytosol] + Choline sulfate [cytosol] + H+ [cytosol] + phosphate [cytosol]
   Genes: SAG0094_RS114325 and SAG0094_RS114330 and SAG0094_RS114320 and SAG0094_RS114335

141. Glucuronate transport in via proton symport Carboxycelecoxib Glucuronide
   Carboxycelecoxib Glucuronide [extracellular space] + H+ [extracellular space] -> Carboxycelecoxib Glucuronide [cytosol] + H+ [cytosol]

142. beta-glucuronidase reaction product export Carboxycelecoxib
   Carboxycelecoxib [cytosol] -> Carboxycelecoxib [extracellular space]

143. Glucuronate transport in via proton symport Celecoxib Glucuronide
   Celecoxib Glucuronide [extracellular space] + H+ [extracellular space] -> Celecoxib Glucuronide [cytosol] + H+ [cytosol]

144. beta-glucuronidase reaction product export Celecoxib
   Celecoxib [cytosol] -> Celecoxib [extracellular space]

145. beta-glucuronidase reaction product export Clopidogrel Carboxylic Acid
   Clopidogrel Carboxylic Acid [cytosol] -> Clopidogrel Carboxylic Acid [extracellular space]

146. Glucuronate transport in via proton symport Clopidogrel Acyl-Beta-D-Glucuronide
   Clopidogrel Acyl-Beta-D-Glucuronide [extracellular space] + H+ [extracellular space] -> Clopidogrel Acyl-Beta-D-Glucuronide [cytosol] + H+ [cytosol]

147. CO2 Transporter via Diffusion
   CO2 [extracellular space] <-> CO2 [cytosol]

148. cobalt transport in/out via permease (no H+)
   Co2+ [cytosol] <-> Co2+ [extracellular space]
   Genes: SAG0094_RS113450 or SAG0094_RS110950 or SAG0094_RS112285

149. L-carnitine transport via ABC system
   ATP [cytosol] + L-Carnitine [extracellular space] + H2O [cytosol] -> ADP [cytosol] + L-Carnitine [cytosol] + H+ [cytosol] + phosphate [cytosol]
   Genes: SAG0094_RS114330 and SAG0094_RS114325 and SAG0094_RS114320 and SAG0094_RS114335

150. beta-glucuronidase reaction product export cerivastatin-M1
   cerivastatin-M1 [cytosol] -> cerivastatin-M1 [extracellular space]

151. beta-glucuronidase reaction product export cerivastatin-M23
   cerivastatin-M23 [cytosol] -> cerivastatin-M23 [extracellular space]

152. Crotono-betaine ABC transport
   ATP [cytosol] + crotonobetaine [extracellular space] + H2O [cytosol] -> ADP [cytosol] + crotonobetaine [cytosol] + H+ [cytosol] + phosphate [cytosol]
   Genes: SAG0094_RS116295 and SAG0094_RS116300 and SAG0094_RS116295

153. Glucuronate transport in via proton symport cerivastatin-M1-glucuronide
   cerivastatin-M1-glucuronide [extracellular space] + H+ [extracellular space] -> cerivastatin-M1-glucuronide [cytosol] + H+ [cytosol]

154. Glucuronate transport in via proton symport cerivastatin-M23-glucuronide
   cerivastatin-M23-glucuronide [extracellular space] + H+ [extracellular space] -> cerivastatin-M23-glucuronide [cytosol] + H+ [cytosol]

155. L-cysteine transport via ABC system, EC 3.6.3.21
   ATP [cytosol] + L-cysteine [extracellular space] + H2O [cytosol] -> ADP [cytosol] + L-cysteine [cytosol] + H+ [cytosol] + phosphate [cytosol]
   Genes: 1154825.3.1997_19.peg or 1154825.3.979_20.peg or 1154825.3.980_19.peg

156. Glucuronate transport in via proton symport Deaminated Amiodarone Glucuronide (M14)
   Deaminated Amiodarone Glucuronide (M14) [extracellular space] + H+ [extracellular space] -> Deaminated Amiodarone Glucuronide (M14) [cytosol] + H+ [cytosol]

Subsystem: Transport, extracellular